One subsystem of AGORA2 Cronobacter sakazakii ES713, a genome-scale metabolic model of Cronobacter sakazakii ES713, version 2.01: 19 reactions and 12 genes.

- L-alanine + H+ + Pimeloyl-CoA ⇌ 8-Amino-7-oxononanoate + CO2 + CoA in the cytosol. 8-amino-7-oxononanoate synthase (EC 2.3.1.47), no gene assigned.
- 8-Amino-7-oxononanoate + S-Adenosyl-L-methionine ⇌ S-Adenosyl-4-methylthio-2-oxobutanoate + 7,8-Diaminononanoate in the cytosol. adenosylmethionine-8-amino-7-oxononanoate transaminase (EC 2.6.1.62), encoded by 1045857.3.3079.peg.
- ATP + CO2 + 7,8-Diaminononanoate → ADP + Dethiobiotin + 3 H+ + phosphate in the cytosol. dethiobiotin synthase (EC 6.3.3.3), encoded by 1045857.3.3083.peg or 1045857.3.3864.peg.
- S-Adenosyl-L-methionine + Dethiobiotin + Sulfur → Biotin + 5-Deoxyadenosine + H+ + L-methionine in the cytosol. Biotin synthase (EC 2.8.1.6), encoded by 1045857.3.3080.peg.
- Biotin amide + H2O ⇌ Biotin + Ammonium in the cytosol. Biotin-amide amidohydrolase, encoded by WP_004386943.1 or GS3_RS03500.
- d-biotin d-sulfoxide + H+ + NADH → Biotin + H2O + NAD+ in the cytosol. Biotin sulfoxide reductase (EC 1.-.-.-), encoded by GS3_RS06240 or WP_004387611.1.
- d-biotin d-sulfoxide + H+ + NADPH → Biotin + H2O + NADP+ in the cytosol. Biotin sulfoxide reductase (EC 1.-.-.-), encoded by GS3_RS06240 or WP_004387611.1.
- Holocarboxylase (biotin covalent bound to Lys residue of apoC) + ATP + Bicarbonate → ADP + Carboxybiotin-carboxyl-carrier protein + H+ + phosphate in the cytosol. biotin-carboxyl-carrier-protein:carbon-dioxide ligase (ADP-forming), encoded by (unknown gene and GS3_RS12665 and unknown gene and GS3_RS05335) or WP_004387148.1.
- Biocytin + H2O → Biotin + L-lysine in the cytosol. Biotinidase (Biotin) (EC 3.5.1.12), encoded by WP_004386943.1 or GS3_RS03500.
- S-Adenosyl-L-methionine + Malonyl-CoA → S-Adenosyl-L-homocysteine + Malonyl-CoA methyl ester in the cytosol. Malonyl-CoA methyltransferase BioC (EC 2.1.1.197), no gene assigned.
- H+ + Malonyl-[acyl-carrier protein] + Malonyl-CoA methyl ester → 3-ketoglutaryl-ACP methyl ester + CO2 + CoA in the cytosol. Malonyl-CoA condensation catalyzed by FabH, no gene assigned.
- 3-ketoglutaryl-ACP methyl ester + H+ + NADPH → 3-hydroxyglutaryl-ACP methyl ester + NADP+ in the cytosol. 3-ketoacyl-ACP-reductase (FabG), no gene assigned.
- 3-hydroxyglutaryl-ACP methyl ester → Enoylglutaryl-ACP methyl ester + H2O in the cytosol. 3-hydroxyacyl-ACP-dehydratase (FabZ), no gene assigned.
- Enoylglutaryl-ACP methyl ester + H+ + NADPH → Glutaryl-ACP methyl ester + NADP+ in the cytosol. Enoyl-ACP-reductase (FabI), no gene assigned.
- Glutaryl-ACP methyl ester + H+ + Malonyl-[acyl-carrier protein] → 3-ketopimeloyl-ACP methyl ester + acyl carrier protein + CO2 in the cytosol. Glutaryl-ACP condensation catalyzed by FabB or FabF, no gene assigned.
- 3-ketopimeloyl-ACP methyl ester + H+ + NADPH → 3-hydroxypimeloyl-ACP methyl ester + NADP+ in the cytosol. 3-ketoacyl-ACP-reductase (FabG), no gene assigned.
- 3-hydroxypimeloyl-ACP methyl ester → Enoylpimeloyl-ACP methyl ester + H2O in the cytosol. 3-hydroxyacyl-ACP-dehydratase (FabZ), no gene assigned.
- Enoylpimeloyl-ACP methyl ester + H+ + NADPH → NADP+ + Pimeloyl-ACP methyl ester in the cytosol. Enoyl-ACP-reductase (FabI), no gene assigned.
- H2O + Pimeloyl-ACP methyl ester → H+ + methanol + Pimeloyl-ACP in the cytosol. Cleavage of ester from pimeloyl-ACP methyl ester (BioH) (EC 3.1.1.85), encoded by 1045857.3.1110_4.peg.

Genes: 1045857.3.3079.peg, WP_004386943.1, GS3_RS03500, GS3_RS06240, WP_004387611.1, GS3_RS12665, GS3_RS05335, WP_004387148.1, 1045857.3.3080.peg, 1045857.3.3083.peg, 1045857.3.3864.peg, 1045857.3.1110_4.peg

Subsystem: Biotin metabolism